# Cardiolipin Biosynthesis CL(14:0/15:0/15:1(11Z)/28:1(9Z)) (SMP0007856, PW008714)

Organism: Saccharomyces cerevisiae
Category: Metabolic

## Reactions and transport
1. Hydrogen Ion + Glycerone phosphate + NADPH => NADP + Glycerol 3-phosphate
2. (2E)-Hexadecenoyl-CoA + Glycerol 3-phosphate => Coenzyme A + 1-palmitoylglycerol 3-phosphate; catalyst: Glycerol-3-phosphate O-acyltransferase (GPT2, SCT1)
3. Palmityl-CoA + 1-palmitoylglycerol 3-phosphate => Coenzyme A + PA(14:0/15:0); catalyst: oleoyl-CoA: lysophosphatidate acyltransferase (LOA1, ALE1, TGL4, SLC1, TGL5)
4. Transport: PA(14:0/15:0) [Mitochondrial Outer Membrane] => PA(14:0/15:0) [Inner Membrane]; transporter: Ups1/Mdm35p heterodimer (UPS1, MDM35)
5. Transport: PA(14:0/15:0) [Endoplasmic Reticulum] => PA(14:0/15:0) [Mitochondrial Outer Membrane]; transporter: ERMES COMPLEX (MMM1, MDM12, MDM10, MDM34)
6. Cytidine triphosphate + PA(14:0/15:0) + Hydrogen Ion => CDP-DG(14:0/15:0) + Pyrophosphate; catalyst: Phosphatidate cytidylyltransferase (CDS1, TAM41); EC 2.7.7.41
7. CDP-DG(14:0/15:0) + Glycerol 3-phosphate => Cytidine monophosphate + Hydrogen Ion + PGP(14:0/15:0); catalyst: CDP-diacylglycerol--glycerol-3-phosphate 3-phosphatidyltransferase (PGS1); EC 2.7.8.5
8. Water + PGP(14:0/15:0) => PG(14:0/15:0) + Phosphate; catalyst: Phosphatidylglycerophosphatase GEP4, mitochondrial (GEP4); EC 3.1.3.27
9. PG(14:0/15:0) + CDP-DG(15:1(11Z)/28:1(9Z)) => Cytidine monophosphate + Hydrogen Ion + CL(14:0/15:0/15:1(11Z)/28:1(9Z)); catalyst: Cardiolipin synthase (CMP-forming) (CRD1); EC 2.7.8.41
10. CL(14:0/15:0/15:1(11Z)/28:1(9Z)) => CL(14:0/15:0/15:1(11Z)/28:1(9Z)) (the change is not specified)
11. CL(14:0/15:0/15:1(11Z)/28:1(9Z)) => 1-MLCL(0:0/16:0/16:0/16:0); catalyst: lipase Cldp1 (CENPK1137D_3078)
12. 1-MLCL(0:0/16:0/16:0/16:0) => 2-MLCL(16:0/16:0/16:0/0:0)
13. 2-MLCL(16:0/16:0/16:0/0:0) => 2-MLCL(16:0/16:0/16:0/0:0) (the change is not specified)
14. 2-MLCL(16:0/16:0/16:0/0:0) => CL(14:0/15:0/15:1(11Z)/28:1(9Z)); catalyst: transacylase Taz1p (CENPK1137D_1833)

## Proteins
Glycerol-3-phosphate O-acyltransferase 2 (GPT2, P36148); Glycerol-3-phosphate O-acyltransferase 1 (SCT1, P32784); acyl-CoA:lyso-phospholipid acyltransferase (ALE1, Q08548); Probable 1-acyl-sn-glycerol-3-phosphate acyltransferase (SLC1, P33333); Lipase 4 (TGL4, P36165); Lysophosphatidic acid:oleoyl-CoA acyltransferase 1 (LOA1, Q06508); Lipase 5 (TGL5, Q12043); CDP-diacylglycerol--glycerol-3-phosphate 3-phosphatidyltransferase (PGS1, P25578); Phosphatidate cytidylyltransferase, mitochondrial (TAM41, P53230); Phosphatidylglycerophosphatase GEP4, mitochondrial (GEP4, P38812); Protein UPS1, mitochondrial (UPS1, Q05776); Mitochondrial distribution and morphology protein 34 (MDM34, P53083); Phosphatidate cytidylyltransferase (CDS1, P38221); Mitochondrial distribution and morphology protein 35 (MDM35, O60200); Maintenance of mitochondrial morphology protein 1 (MMM1, P41800); Mitochondrial distribution and morphology protein 10 (MDM10, P18409); Mitochondrial distribution and morphology protein 12 (MDM12, Q92328); Cardiolipin synthase (CMP-forming) (CRD1, Q07560); lipase Cldp1 (CENPK1137D_3078, N1P9W4); transacylase Taz1p (CENPK1137D_1833, N1NWI7)

## Metabolites
(2E)-Hexadecenoyl-CoA; 1-MLCL(0:0/16:0/16:0/16:0); 1-palmitoylglycerol 3-phosphate; 2-MLCL(16:0/16:0/16:0/0:0); CDP-DG(14:0/15:0); CDP-DG(15:1(11Z)/28:1(9Z)); CL(14:0/15:0/15:1(11Z)/28:1(9Z)); Coenzyme A; Cytidine monophosphate; Cytidine triphosphate; Glycerol 3-phosphate; Glycerone phosphate; Hydrogen Ion; NADP; NADPH; PA(14:0/15:0); PG(14:0/15:0); PGP(14:0/15:0); Palmityl-CoA; Phosphate; Pyrophosphate; Water

## Description
The biosynthesis of cardiolipin (CL) begins in the endoplasmic reticulum. Glycerone phosphate interacts with an NADPH resulting in the release of NADP and glycerol 3-phosphate. Glycerol 3-phosphate reacts with glycerol-3-phosphate O-acyltransferase resulting in the release of 1-acyl-sn-glycerol 3-phosphate (lysophosphatidic acid or LysoPA). The resulting compound reacts with an acyl-CoA via lysophosphatidate acyltransferase, resulting in the release of a phosphatidic acid (PA or 1,2-diacyl-sn-glycerol 3-phosphate). Phosphatidic acid is transported to the mitochondrial outer membrane. Once in, it gets transported into the mitochondrial inner membrane. The phosphatidic acid reacts with cytidine triphosphate through a phosphatidate cytidyltransferase resulting in the release of a CDP-diacylglycerol (CDP-DG). The resulting compound reacts with a glycerol 3-phosphate through a CDP-diacylglycerol-glycerol-3-phosphate 3-phosphatidyltransferase resulting in the release of cytidine monophosphate and phosphatidylglycerophosphate (PGP). PGP reacts with phosphatidylglycerophosphatase GEP4 resulting in the release of phosphatidylglycerol (PG). PG reacts with a CDP-DG through a cardiolipin synthase resulting in the release of CL and cytidine monophosphate. Cardiolipin remodelling begins with the removal of an acyl chain to form 1-monolysocardiolipin (1-MLCL) via the lipase Cld1p. This is followed by the enzyme Taz1p transferring an acyl chain from a phospholipid (e.g. phosphatidylcholine) to reform cardiolipin.